A KEGG organism pathway
Organism: Leifsonia sp. McL0608 (Prokaryotes > Bacteria > Actinomycetota > Leifsonia)
The steps and any description are KEGG's general ones. This genome's genes are matched to them by orthology.
Only part of this genome's gene assignments is listed here.

## Reactions
- Urocanate => 4-Imidazolone-5-propanoate. 4-Imidazolone-5-propanoate <=> Urocanate + H2O (R02914, EC 4.2.1.49). Catalysed by urocanate hydratase: hutU (AAYO93_16405).

Name of this pathway: Histidine metabolism - Leifsonia sp. McL0608
KEGG pathway leil00340
Class: Metabolism > Amino acid metabolism
